547043.6.PATRIC.KEGGprot.bhi (csbl/cdifficile_diet_interactions): Exchange and demand reactions
Organism: an organism or community that the file does not name
50 reactions.

Boundary reactions, extracellular, both ways: H2CO3; Riboflavin; L-Tryptophan; Tetrathionate; L-Arginine; L-Leucine; K+; Trithionate; L-Phenylalanine; Ca2+; Co2+; L-Cysteine; Cl-; Nitrate; Mn2+; Na+; Mg; Sucrose; L-Isoleucine; Fe2+; Cytosine; L-Valine; Pyridoxol; L-Tyrosine; L-Lysine; BIOT; L-Methionine; Folate; Phosphate; Nicotinamide; PAN; L-Histidine; HYXN; D-mannose-6-phosphate; H+; H2O; Ubiquinone-8; Nitrite; Menaquinol 8; L-Alanine; L-Asparagine; L-Aspartate; L-Glutamine; L-Glutamate; Glycine; L-Proline; L-Serine; L-Threonine; D-Glucose.
Boundary reactions, cytosol, leaves the system: Biomass.